One subsystem of Generated by homology with MetaCyc database (JunGeng/Microbiota-D3), a genome-scale metabolic model of Clostridiales bacterium: 4 reactions and 9 genes.

- D-mannonate + NAD+ <-> (2S,3S,4S)-2,3,4,6-tetrahydroxy-5-oxohexanoate + NADH + H+ in the system. D-mannonate oxidoreductase;D-mannonate dehydrogenase (EC 1.1.1.57), encoded by WP_008716596.1 or WP_008724340.1.
- D-mannonate -> 2-dehydro-3-deoxy-D-gluconate + H2O in the system. D-mannonate dehydratase (EC 4.2.1.8), encoded by WP_008718250.1 or WP_008720326.1 or WP_050927298.1.
- 2-dehydro-3-deoxy-D-gluconate + ATP -> 2-dehydro-3-deoxy-D-gluconate 6-phosphate + ADP + H+ in the system. 2-keto-3-deoxygluconate kinase;2-dehydro-3-deoxygluconokinase;2-keto-3-deoxy-gluconate kinase;2-dehydro-3-deoxy-D-gluconate kinase;2-dehydro-3-deoxygluconate kinase (EC 2.7.1.178, 2.7.1.45), encoded by WP_008716699.1 or WP_085952075.1.
- 2-dehydro-3-deoxy-D-gluconate 6-phosphate -> D-glyceraldehyde 3-phosphate + pyruvate in the system. 2-dehydro-3-deoxy-D-gluconate-6-phosphate aldolase;2-keto-3-deoxygluconate 6-phosphate aldolase;2-dehydro-3-deoxy-phosphogluconate aldolase;2-dehydro-3-deoxy-D-gluconate-6-phosphate D-glyceraldehyde-3-phosphate-lyase (pyruvate-forming) (EC 4.1.2.55, 4.1.2.14), encoded by WP_008716701.1 or WP_008724606.1.

Subsystem: D-fructuronate degradation